One subsystem of 626935.0 (lanl/friendlyNets), a genome-scale metabolic model of Collinsella tanakaei: 6 reactions and 8 genes.
The model file names no subsystems; reactions are grouped by the subsystem or pathway that their identifiers have in BiGG, VMH, KEGG or MetaCyc, so a group may be only a fragment of its pathway.

reaction | equation | compartment | EC | gene rule | PMID
UDPglucose 4-epimerase | UDP-glucose ⇌ UDP-galactose | cytosol | 5.1.3.2 | PWM22020.1 | -
sucrose glucohydrolase | Sucrose + H2O → D-Glucose + D-Fructose | cytosol | 3.2.1.10, 3.2.1.20, 3.2.1.48 | PWM15909.1 | -
Protein-N(pai)-phosphohistidine:sugar N(pai)-phosphotransferase | Dulcose + Protein N-pros-phosphohistidine ⇌ Galactitol 1-phosphate + Protein histidine | cytosol | 2.7.1.69 | PWM20400.1 or PWM20391.1 or PWM20390.1 | -
Galactitol-1-phosphate:NAD oxidoreductase | NAD + Galactitol 1-phosphate ⇌ NADH + H+ + D-Tagatose 6-phosphate | cytosol | 1.1.1.-, 1.1.1.251 | PWM22236.1 | -
ATP:D-tagatose-6-phosphate 1-phosphotransferase | D-Tagatose 6-phosphate + ATP → D-Tagatose 1,6-biphosphate + ADP + H+ | cytosol | 2.7.1.11, 2.7.1.144, 2.7.1.56 | PWM15921.1 | -
D-tagatose 1,6-bisphosphate D-glyceraldehyde-3-phosphate-lyase (glycerone-phosphate-forming) | D-Tagatose 1,6-biphosphate ⇌ Glycerone-phosphate + Glyceraldehyde3-phosphate | cytosol | 4.1.2.40 | PWM15976.1 | -

Genes: PWM15921.1, PWM22020.1, PWM15976.1, PWM15909.1, PWM20400.1, PWM20391.1, PWM20390.1, PWM22236.1

Subsystem: Galactose metabolism